De Novo Triacylglycerol Biosynthesis TG(14:1(9Z)/18:3(6Z,9Z,12Z)/20:0) (SMP0064536, PW065546)

Organism: Mus musculus
Category: Metabolite Pathway / Metabolic

Description
A triglyceride (TG, triacylglycerol, TAG, or triacylglyceride) is an ester derived from glycerol and three fatty acids. Triglycerides are the main constituents of body fat in humans and other animals, as well as vegetable fat. They are also present in the blood to enable the bidirectional transference of adipose fat and blood glucose from the liver, and are a major component of human skin oils (Wikipedia). De novo biosynthesis of triglycerides is also known as the phosphatidic acid pathway, and it is mainly associated with the liver and adipose tissue. All membrane-localized enzymes are coloured dark green in the image. First, dihydroxyacetone phosphate (or glycerone phosphate) from glycolysis is used by the cytosolic enzyme glycerol-3-phosphate dehydrogenase [NAD(+)] to synthesize sn-glycerol 3-phosphate. Second, the mitochondrial outer membrane enzyme glycerol-3-phosphate acyltransferase esterifies an acyl-group to the sn-1 position of sn-glycerol 3-phosphate to form 1-acyl-sn-glycerol 3-phosphate (lysophosphatidic acid or LPA). The next three steps are localized to the endoplasmic reticulum membrane. The enzyme 1-acyl-sn-glycerol-3-phosphate acyltransferase converts LPA into phosphatidic acid (1,2-diacyl-sn-glycerol 3-phosphate) by esterifying an acyl-group to the sn-2 position of the glycerol backbone. Next, magnesium-dependent phosphatidate phosphatase catalyzes the conversion of phosphatidic acid into diacylglycerol. Last, the enzyme diacylglycerol O-acyltransferase synthesizes triacylglycerol from diacylglycerol and a fatty acyl-CoA.

Reactions and transport
1. NADH + Dihydroxyacetone phosphate + Hydrogen Ion => NAD + Glycerol 3-phosphate; catalysed by Glycerol-3-phosphate dehydrogenase [NAD(+)], cytoplasmic (Gpd1)
2. Myristoleoyl-CoA + Glycerol 3-phosphate => Coenzyme A + LPA(14:1(9Z)/0:0); catalysed by Glycerol-3-phosphate acyltransferase 1, mitochondrial (Gpam)
3. Transport: LPA(14:1(9Z)/0:0) [Mitochondrial Outer Membrane] => LPA(14:1(9Z)/0:0) [Endoplasmic Reticulum Membrane]
4. gamma-Linolenoyl-CoA + LPA(14:1(9Z)/0:0) => Coenzyme A + PA(14:1(9Z)/18:3(6Z,9Z,12Z)); catalysed by 1-acyl-sn-glycerol-3-phosphate acyltransferase beta (Agpat2)
5. Water + PA(14:1(9Z)/18:3(6Z,9Z,12Z)) => DG(14:1(9Z)/18:3(6Z,9Z,12Z)/0:0) + Phosphate; catalysed by Phosphatidate phosphatase LPIN1 (Lpin1)
6. Eicosanoyl-CoA + DG(14:1(9Z)/18:3(6Z,9Z,12Z)/0:0) => Coenzyme A + TG(14:1(9Z)/18:3(6Z,9Z,12Z)/20:0); catalysed by Diacylglycerol O-acyltransferase 1 (Dgat1)

Linked pathways
Glycolysis via Dihydroxyacetone phosphate

Proteins
Diacylglycerol O-acyltransferase 1 (Dgat1, Q9Z2A7); Glycerol-3-phosphate acyltransferase 1, mitochondrial (Gpam, Q61586); Phosphatidate phosphatase LPIN1 (Lpin1, Q91ZP3); 1-acyl-sn-glycerol-3-phosphate acyltransferase beta (Agpat2, Q8K3K7); Glycerol-3-phosphate dehydrogenase [NAD(+)], cytoplasmic (Gpd1, P13707)

Metabolites
Coenzyme A; DG(14:1(9Z)/18:3(6Z,9Z,12Z)/0:0); Dihydroxyacetone phosphate; Eicosanoyl-CoA; Glycerol 3-phosphate; Hydrogen Ion; LPA(14:1(9Z)/0:0); Myristoleoyl-CoA; NAD; NADH; PA(14:1(9Z)/18:3(6Z,9Z,12Z)); Phosphate; TG(14:1(9Z)/18:3(6Z,9Z,12Z)/20:0); Water; gamma-Linolenoyl-CoA

References
PMID 8944226, PMID 3027100, PMID 3755721, PMID 3015943, PMID 11792863, PMID 11138012, PMID 16141072